EMBL GEMs Rubeoparvulum massiliense mt6: Cysteine Metabolism
Organism: Rubeoparvulum massiliense mt6
8 reactions and 9 genes.
The model file names no subsystems; reactions are grouped by the subsystem or pathway that their identifiers have in BiGG, VMH, KEGG or MetaCyc, so a group may be only a fragment of its pathway.

- Cys-Gly + H2O => L-Cysteine + Glycine in the cytosol. Alanyl aminopeptidase (cys-gly) (EC 3.4.13.18), encoded by WP_048602089.1 or WP_048602225.1 or WP_053083708.1.
- O-Acetyl-L-serine + Reduced thioredoxin + Thiosulfate <=> Acetate + L-Cysteine + H+ + Sulfite + Oxidized thioredoxin in the cytosol. Cysteine synthase  Thiosulfate (EC 2.5.1.47, 2.5.1.49, 4.2.99.8), encoded by WP_048601105.1.
- H2O + Adenosine 3',5'-bisphosphate => AMP + Phosphate in the cytosol. 3',5'-bisphosphate nucleotidase (EC 3.1.3.7), encoded by WP_048602670.1.
- ATP + GTP + H2O + Sulfate => Adenosine 5'-phosphosulfate + GDP + Phosphate + Diphosphate in the cytosol. Sulfate adenyltransferase (EC 2.7.7.4), encoded by WP_048601067.1.
- Acetyl-CoA + L-Serine <=> O-Acetyl-L-serine + Coenzyme A in the cytosol. Serine O-acetyltransferase (EC 2.3.1.30), encoded by WP_048601027.1 or WP_048601085.1.
- O-Acetyl-L-serine + Hydrogen sulfide => Acetate + L-Cysteine + H+ in the cytosol. Cysteine synthase (EC 2.5.1.65), encoded by WP_048601105.1.
- O-Acetyl-L-serine + Hydrogen sulfide => Acetate + L-Cysteine in the cytosol. Cysteine synthase (EC 2.5.1.47, 2.5.1.65), encoded by WP_048601105.1.
- O-Acetyl-L-serine + Thiosulfate => Acetate + S-Sulfo-L-cysteine in the cytosol. O-acetyl-L-serine sulfhydrylase (EC 2.5.1.47), encoded by WP_048601105.1 or WP_048602497.1.

Genes: WP_048601105.1, WP_048602089.1, WP_048602225.1, WP_053083708.1, WP_048602670.1, WP_048601067.1, WP_048601027.1, WP_048601085.1, WP_048602497.1